AGORA2 Escherichia coli p0305293 15: Methionine and cysteine metabolism
Organism: Escherichia coli p0305293 15
20 reactions and 21 genes.

1. Methyltransferase (5MTHCYST), EC 2.1.1.-
   5 Methyltetrahydropteroyltri L glutamate + S-Adenosyl-L-homocysteine + H+ ⇌ S-Adenosyl-L-methionine + Tetrahydropteroyltri L glutamate  (cytosol)
   Genes: ECP030529315_RS21080
   MetaNetX MNXR29256

2. S-adenosylhomocysteine nucleosidase reversible (AHCYSNS_r), EC 3.2.2.9
   S-Adenosyl-L-homocysteine + H2O ⇌ Adenine + S-Ribosyl-L-homocysteine  (cytosol)
   Genes: ECP030529315_RS00775 and ECP030529315_RS00775
   MetaNetX MNXR579

3. S-ribosylhomocysteine cleavage enzyme (RHCCE), EC 4.4.1.21
   S-Ribosyl-L-homocysteine → 4,5-dihydroxy-2,3-pentanedione + L-homocysteine  (cytosol)
   Genes: ECP030529315_RS14360
   MetaNetX MNXR4623

4. Cystathionine Beta-Synthase (CYSTS), EC 4.2.1.22
   L-homocysteine + L-serine → L-cystathionine + H2O  (cytosol)
   Genes: 1116102.3.2588_5.peg or 1116102.3.2594_5.peg
   Rhea 10115; KEGG R01290; MetaNetX MNXR97019

5. cystathionine b-lyase (CYSTL), EC 4.4.1.8
   L-cystathionine + H2O → L-homocysteine + Ammonium + Pyruvate  (cytosol)
   Genes: 1116102.3.3350_18.peg
   MetaNetX MNXR93712

6. Methionine Synthase (METS), EC 2.1.1.13
   5-Methyltetrahydrofolate + L-homocysteine → H+ + L-methionine + 5,6,7,8-Tetrahydrofolate  (cytosol)
   Genes: 1116102.3.4394.peg
   Rhea 11175; KEGG R00946; MetaNetX MNXR101481

7. Methionine Adenosyltransferase (METAT), EC 2.5.1.6
   ATP + H2O + L-methionine → S-Adenosyl-L-methionine + phosphate + Diphosphate  (cytosol)
   Genes: ECP030529315_RS15935
   Rhea 21083; KEGG R00177; MetaNetX MNXR101407

8. L-methionine-S-oxide reductase, reversible (METSOXR1r), EC 1.8.4.13, 1.8.4.14
   L-Methionine Sulfoxide + Reduced thioredoxin ⇌ H2O + L-methionine + Oxidized thioredoxin  (cytosol)
   Genes: ECP030529315_RS23470
   MetaNetX MNXR83306

9. cysteine synthase (Thiosulfate) (CYSS3r), EC 2.5.1.47
   O-Acetyl-L-serine + Reduced thioredoxin + thiosulfate(2-) ⇌ Acetate + L-cysteine + H+ + Sulfite + Oxidized thioredoxin  (cytosol)
   Genes: ECP030529315_RS13040
   MetaNetX MNXR82091

10. Cysteine Desulfhydrase (CYSDS), EC 4.4.1.1
   L-cysteine + H2O → Hydrogen sulfide + Ammonium + Pyruvate  (cytosol)
   Genes: ECP030529315_RS16885
   MetaNetX MNXR82085

11. cysteine synthase (CYSS), EC 2.5.1.47
   O-Acetyl-L-serine + Hydrogen sulfide → Acetate + L-cysteine + H+  (cytosol)
   Genes: 1116102.3.2588_5.peg or 1116102.3.2594_5.peg
   MetaNetX MNXR30965

12. O-Acetyl-L-homoserine succinate-lyase (adding cysteine) (METB1), EC 2.5.1.48
   O-Acetyl-L-homoserine + L-cysteine → Acetate + L-cystathionine + H+  (cytosol)
   Genes: 1116102.3.4326.peg
   MetaNetX MNXR79604

13. O-succinylhomoserine lyase reversible (SHSL1r), EC 4.2.99.9
   L-cysteine + O-Succinyl-L-homoserine ⇌ L-cystathionine + H+ + Succinate  (cytosol)
   Genes: ECP030529315_RS21855
   MetaNetX MNXR15065

14. O-succinylhomoserine lyase (elimination), reversible (SHSL4r), EC 4.2.99.9
   H2O + O-Succinyl-L-homoserine ⇌ 2-Oxobutanoate + H+ + Ammonium + Succinate  (cytosol)
   Genes: ECP030529315_RS21855
   MetaNetX MNXR84197

15. 5 methyltetrahydropteroyltriglutamate homocysteine S methyltransferase (MTHPTGHM), EC 2.1.1.14
   5 Methyltetrahydropteroyltri L glutamate + L-homocysteine → L-methionine + Tetrahydropteroyltri L glutamate  (cytosol)
   Genes: 1116102.3.4168_18.peg
   MetaNetX MNXR7613

16. homoserine O-succinyltransferase (HSST), EC 2.3.1.46
   L-homoserine + Succinyl-CoA → CoA + O-Succinyl-L-homoserine  (cytosol)
   Genes: 1116102.3.4387.peg
   MetaNetX MNXR3051

17. RE3009C
   Phosphoadenosine phosphosulfate + Reduced thioredoxin → 2 H+ + adenosine 3,5-bismonophosphate(4-) + Sulfite + Oxidized thioredoxin  (cytosol)
   Genes: ECP030529315_RS14860 and unknown gene
   MetaNetX MNXR83571

18. Serine acetyltransferase (EC 2.3.1.30) (SERATi)
   Acetyl-CoA + L-serine → O-Acetyl-L-serine + CoA  (cytosol)
   Genes: 1116102.3.3943_1.peg
   MetaNetX MNXR4808

19. 2-keto-4-methylthiobutyrate transamination (UNK3), EC 2.6.1.5, 2.6.1.57
   2-keto-4-methylthiobutyrate + L-glutamate → 2-Oxoglutarate + L-methionine  (cytosol)
   Genes: ECP030529315_RS02790
   KEGG R07396; MetaNetX MNXR95923

20. L-Serine Ammonia-Lyase Ec:4.3.1.17 (r0060)
   L-serine → Ammonium + Pyruvate  (cytosol)
   Genes: (ECP030529315_RS17425 or ECP030529315_RS15040 or ECP030529315_RS09745) and (ECP030529315_RS09745 or ECP030529315_RS15040 or ECP030529315_RS17425)
   MetaNetX MNXR84190

Genes: ECP030529315_RS21080, ECP030529315_RS00775, ECP030529315_RS16885, 1116102.3.2588_5.peg, 1116102.3.2594_5.peg, ECP030529315_RS13040, 1116102.3.3350_18.peg, 1116102.3.4387.peg, ECP030529315_RS15935, 1116102.3.4326.peg, 1116102.3.4394.peg, ECP030529315_RS23470, 1116102.3.4168_18.peg, ECP030529315_RS14860, ECP030529315_RS14360, 1116102.3.3943_1.peg, ECP030529315_RS21855, ECP030529315_RS02790, ECP030529315_RS17425, ECP030529315_RS15040, ECP030529315_RS09745